One subsystem of UTI89 (PaulineGHG/aucomana), a genome-scale metabolic model of an organism or community that the file does not name: 12 reactions and 24 genes.

1. enolase
   2-phospho-D-glycerate <-> H2O + phosphoenolpyruvate  (cytosol)
   Genes: (UTI89_C1768) or (UTI89_C3148) or (UTI89_C4552)

2. pyruvate kinase I
   H+ + phosphoenolpyruvate + ADP -> pyruvate + ATP  (cytosol)
   Genes: (UTI89_C2058) or (UTI89_C1868)

3. phosphoenolpyruvate synthase
   H2O + ATP + pyruvate <-> 2 H+ + phosphate + phosphoenolpyruvate + AMP  (cytosol)
   Genes: UTI89_C1895

4. 2,3-bisphosphoglycerate-independent phosphoglycerate mutase
   2-phospho-D-glycerate <-> 3-phospho-D-glycerate  (cytosol)
   Genes: (UTI89_C4157) or (UTI89_C0752) or (UTI89_C5168)

5. phosphoglycerate kinase
   3-phospho-D-glycerate + ATP <-> 3-phospho-D-glyceroyl phosphate + ADP  (cytosol)
   Genes: UTI89_C3309

6. glyceraldehyde-3-phosphate dehydrogenase A
   D-glyceraldehyde 3-phosphate + phosphate + NAD+ <-> H+ + 3-phospho-D-glyceroyl phosphate + NADH  (cytosol)
   Genes: (UTI89_C1638) or (UTI89_C1975)

7. probable phosphoglycerate mutase 2
   2-phospho-D-glycerate <-> 3-phospho-D-glycerate  (cytosol)
   Genes: (UTI89_C4157) or (UTI89_C0752) or (UTI89_C5168)

8. glucose-6-phosphate isomerase
   D-glucopyranose 6-phosphate <-> β-D-fructofuranose 6-phosphate  (cytosol)
   Genes: UTI89_C4593

9. 6-phosphofructokinase II
   ATP + β-D-fructofuranose 6-phosphate -> H+ + ADP + β-D-fructose 1,6-bisphosphate  (cytosol)
   Genes: (UTI89_C1916) or (UTI89_C4499)

10. hypothetical protein
   β-D-fructose 1,6-bisphosphate <-> glycerone phosphate + D-glyceraldehyde 3-phosphate  (cytosol)
   Genes: (UTI89_C3308) or (UTI89_C2371) or (UTI89_C1969) or (UTI89_C4005) or (UTI89_C4203)

11. triosephosphate isomerase
   D-glyceraldehyde 3-phosphate <-> glycerone phosphate  (cytosol)
   Genes: UTI89_C4503

12. fructose-1,6-bisphosphatase
   β-D-fructose 1,6-bisphosphate + H2O -> phosphate + β-D-fructofuranose 6-phosphate  (cytosol)
   Genes: (UTI89_C4836) or (UTI89_C4509) or (UTI89_C0764)

Genes: UTI89_C1768, UTI89_C3148, UTI89_C4552, UTI89_C4157, UTI89_C0752, UTI89_C5168, UTI89_C1916, UTI89_C4499, UTI89_C3308, UTI89_C2371, UTI89_C1969, UTI89_C4005, UTI89_C4203, UTI89_C4836, UTI89_C4509, UTI89_C0764, UTI89_C1638, UTI89_C1975, UTI89_C2058, UTI89_C1868, UTI89_C1895, UTI89_C4593, UTI89_C3309, UTI89_C4503

Subsystem: glycolysis I (from glucose 6-phosphate)